One subsystem of AGORA2 Salmonella enterica subsp enterica serovar Enteritidis str 640631, a genome-scale metabolic model of Salmonella enterica subsp enterica serovar Enteritidis str 640631, version 2.01: 4 reactions and 6 genes.

1. Adenine Phosphoribosyltransferase, EC 2.4.2.7, 2.4.2.8
   Adenine + 5-Phospho-alpha-D-ribose 1-diphosphate → AMP + Diphosphate  (cytosol)
   Genes: SEEE0631_RS40545 or WP_000127350.1
   Rhea 16612; KEGG R00190; MetaNetX MNXR95482

2. Guanine Phosphoribosyltransferase, EC 2.4.2.22, 2.4.2.7, 2.4.2.8
   Guanine + 5-Phospho-alpha-D-ribose 1-diphosphate → GMP + Diphosphate  (cytosol)
   Genes: SEEE0631_RS27045 or SEEE0631_RS41370
   Rhea 25427; KEGG R01229; MetaNetX MNXR100409

3. Hypoxanthine Phosphoribosyltransferase (Hypoxanthine), EC 2.4.2.8
   Hypoxanthine + 5-Phospho-alpha-D-ribose 1-diphosphate → IMP + Diphosphate  (cytosol)
   Genes: SEEE0631_RS27045
   Rhea 17976; KEGG R01132; MetaNetX MNXR100752

4. uracil phosphoribosyltransferase, EC 2.4.2.9
   5-Phospho-alpha-D-ribose 1-diphosphate + uracil → Diphosphate + UMP  (cytosol)
   Genes: (WP_000706208.1 or SEEE0631_RS42535) and unknown gene
   KEGG R00966; MetaNetX MNXR105142

Genes: SEEE0631_RS40545, WP_000127350.1, SEEE0631_RS27045, SEEE0631_RS41370, WP_000706208.1, SEEE0631_RS42535

Subsystem: Nucleotide salvage pathway